Vitamin B2 metabolism in Staphylococcus aureus subsp aureus str JKD6009
Subsystem of AGORA2 Staphylococcus aureus subsp aureus str JKD6009, a genome-scale metabolic model of Staphylococcus aureus subsp aureus str JKD6009, version 2.01. It holds 14 reactions and 13 genes.

1. 3,4-Dihydroxy-2-butanone-4-phosphate synthase, EC 4.1.99.12
   D-ribulose 5-phosphate(2-) => 3,4-dihydroxy-2-butanone 4-phosphate + Formate + proton  (cytosol)
   Genes: 546343.3.256_6.peg

2. riboflavin synthase, EC 2.5.1.9
   4-(1-D-Ribitylamino)-5-aminouracil + 3,4-dihydroxy-2-butanone 4-phosphate => 6,7-Dimethyl-8-(1-D-ribityl)lumazine + 2 Water + hydrogenphosphate  (cytosol)
   Genes: 546343.3.257_8.peg

3. riboflavin synthase, EC 2.5.1.9
   2 6,7-Dimethyl-8-(1-D-ribityl)lumazine => 4-(1-D-Ribitylamino)-5-aminouracil + Riboflavin  (cytosol)
   Genes: 546343.3.255_10.peg

4. Riboflavin Kinase, EC 2.7.1.26
   ATP + Riboflavin => ADP + FMN + proton  (cytosol)
   Genes: 546343.3.2570_19_17.peg

5. FMN Adenylyltransferase, EC 2.7.7.2
   ATP + FMN + proton => Flavin adenine dinucleotide oxidized + Diphosphate  (cytosol)
   Genes: 546343.3.2570_19_17.peg

6. FMN reductase, EC 1.5.1.29
   FMN + proton + Nicotinamide adenine dinucleotide - reduced => Reduced FMN + Nicotinamide adenine dinucleotide  (cytosol)
   Genes: SA009_RS03400

7. diaminohydroxyphosphoribosylaminopryrimidine deaminase (25drapp), EC 3.5.4.26
   2,5-Diamino-6-(ribosylamino)-4-(3H)-pyrimidinone 5-phosphate + Water + proton => 5-Amino-6-(5-phosphoribosylamino)uracil + Ammonium  (cytosol)
   Genes: 546343.3.254_2_5.peg

8. 5-amino-6-(5-phosphoribosylamino)uracil reductase, EC 1.1.1.193
   5-Amino-6-(5-phosphoribosylamino)uracil + proton + Nicotinamide adenine dinucleotide phosphate - reduced => 5-Amino-6-(5-phosphoribitylamino)uracil + Nicotinamide adenine dinucleotide phosphate  (cytosol)
   Genes: 546343.3.254_2_5.peg

9. pyrimidine phosphatase, EC 3.1.3.-
   5-Amino-6-(5-phosphoribitylamino)uracil + Water => 4-(1-D-Ribitylamino)-5-aminouracil + hydrogenphosphate  (cytosol)
   Genes: 546343.3.2170.peg

10. Ferroxidase, EC 1.16.3.1
   4 Fe2+ + 4 proton + O2 => 4 Fe3+ + 2 Water  (cytosol)
   Genes: SA009_RS05440

11. GTP cyclohydrolase II, EC 3.5.4.25
   GTP + 3 Water => 2,5-Diamino-6-hydroxy-4-(5-phosphoribosylamino)-pyrimidine + Formate + 2 proton + Diphosphate  (cytosol)
   Genes: 546343.3.256_6.peg

12. diaminohydroxyphosphoribosylaminopyrimidine deaminase, EC 3.5.4.26
   2,5-Diamino-6-hydroxy-4-(5-phosphoribosylamino)-pyrimidine + Water + proton => 5-Amino-6-(5-phosphoribosylamino)uracil + Ammonium  (cytosol)
   Genes: SA009_RS01275 and SA009_RS01275

13. GTP diphosphokinase, EC 2.7.6.5
   ATP + GTP => AMP + Guanosine 3-diphosphate 5-triphosphate + proton  (cytosol)
   Genes: SA009_RS05570 or (SA009_RS10985 or SA009_RS10025)

14. 5-Nucleotidase (dTMP), EC 3.1.3.35, 3.1.3.5, 3.1.3.89
   Water + NMN => hydrogenphosphate + N-Ribosylnicotinamide  (cytosol)
   Genes: SA009_RS07175